2702.92 (emmamglass/bacterialvaginosis_interactions): Porphyrin and chlorophyll metabolism
Organism: Gardnerella vaginalis
10 reactions and 11 genes.
The model file names no subsystems; reactions are grouped by the subsystem or pathway that their identifiers have in BiGG, VMH, KEGG or MetaCyc, so a group may be only a fragment of its pathway.
Gene identifiers with a prefix, such as bpsa:BBU_1201, appear to be sequence matches in KEGG and can belong to other species.

1. CobT, EC 2.4.2.21
   Nicotinate ribonucleotide + Dimethylbenzimidazole <-> Niacin + alpha-Ribazole 5'-phosphate + H+  (cytosol)
   Genes: bpsa:BBU_1201 or bpl:BURPS1106A_1037

2. Magnesium-protoporphyrin IX chelatase, EC 6.6.1.1
   Mg + Protoporphyrin + H2O + ATP <-> Mg-protoporphyrin IX + ADP + Phosphate + 3 H+  (cytosol)
   Genes: ssan:NX02_18490 or mka:MK0192

3. (S)-4-Amino-5-oxopentanoate 4,5-aminomutase, EC 5.4.3.8
   L-Glutamate1-semialdehyde <-> 5-Aminolevulinate  (cytosol)
   Genes: ckp:ckrop_1905

4. adenosylcobyric acid synthase (glutamine-hydrolysing), EC 6.3.5.10
   Adenosyl cobyrinate diamide + 4 H2O + 4 ATP + 4 L-Glutamine <-> Adenosylcobyric acid + 4 ADP + 4 Phosphate + 4 L-Glutamate + 4 H+  (cytosol)
   Genes: dor:Desor_2793

5. Coproporphyrinogen-Iii:S-Adenosyl-L-Methionine Oxidoreductase(Decarboxylating), EC 1.3.98.3, 1.3.99.22
   CoproporphyrinogenIII + 2 S-Adenosyl-L-methionine <-> 2 L-Methionine + ProtoporphyrinogenIX + 2 5'-Deoxyadenosine + 2 CO2  (cytosol)
   Genes: dfo:Dform_00671

6. 3-vinylbacteriochlorophyllide-a:ferredoxin oxidoreductase
   Chlorophyllide + Reducedferredoxin + 2 H+ <-> 2-deacetyl-2-vinyl bacteriochlorophyllide a + Oxidizedferredoxin  (cytosol)
   Genes: paa:Paes_1535

7. 3-hydroxyethylbacteriochlorophyllide-a:ferredoxin oxidoreductase
   2-devinyl-2-hydroxyethylchlorophyllide a + 2 H+ + Reducedferredoxin <-> 3-Hydroxyethylbacteriochlorophyllide a + Oxidizedferredoxin  (cytosol)
   Genes: paa:Paes_1535

8. S-Adenosyl-L-Methionine:Cobalt-Precorrin-5B (C1)-Methyltransferase, EC 2.1.1.195
   Cobalt-precorrin 5B + S-Adenosyl-L-methionine <-> Cobalt-precorrin 6 + S-Adenosyl-homocysteine + H+  (cytosol)
   Genes: pth:PTH_0951 or fpra:CG447_11805

9. Anaerobic Cobalt Chelatase, EC 4.99.1.3
   Co2+ + Sirohydrochlorin <-> Cobalt-precorrin 2 + 2 H+  (cytosol)
   Genes: kal:KALB_1452

10. Fe(II):oxygen oxidoreductase, EC 1.16.3.1
   4 Fe2+ + O2 + 4 H+ <-> 4 fe3 + 2 H2O  (cytosol)